Beta-alanine metabolism in Streptococcus mutans TCI 399
Subsystem of AGORA2 Streptococcus mutans TCI 399, a genome-scale metabolic model of Streptococcus mutans TCI 399, version 2.01. It holds 5 reactions and 9 genes.

- 4-Aminobutanal + Water + Nicotinamide adenine dinucleotide → 4-Aminobutanoate + 2 proton + Nicotinamide adenine dinucleotide - reduced in the cytosol. Aminobutyraldehyde Dehydrogenase (EC 1.2.1.-, 1.2.1.19, 1.2.1.3), encoded by I6L88_RS04405 [WP_002263802.1] or K3W_RS0104415. Rhea 19108; KEGG R02549; MetaNetX MNXR95191.
- beta-Alanyl-CoA ⇌ proton + Ammonium + acryloyl-CoA(4-) in the cytosol. beta-Alanyl-CoA cmmonia-lyase, encoded by argH [WP_002265787.1] or K3W_RS0101450.
- Anserine + Water ⇌ 3-Methylhistidine + beta-alanine in the cytosol. beta-Alanyl-N(pai)-methyl-L-histidine hydrolase, encoded by K3W_RS0107160.
- beta-Alanopine + Water + Nicotinamide adenine dinucleotide ⇌ beta-alanine + proton + Nicotinamide adenine dinucleotide - reduced + Pyruvate in the cytosol. N-(D-1-carboxyethyl)-beta-alanine:NAD+ oxidoreductase(beta-alanine-forming), encoded by K3W_RS0104230 or I6L88_RS04590 [WP_002262814.1].
- Water + N-Acetyl-beta-alanine ⇌ Acetate + beta-alanine in the cytosol. N-Acetyl-beta-alanine amidohydrolase, encoded by K3W_RS0101930 or WP_011074509.1.

Genes: I6L88_RS04405, K3W_RS0104415, argH, K3W_RS0101450, K3W_RS0107160, K3W_RS0104230, I6L88_RS04590, K3W_RS0101930, WP_011074509.1